# Biosynthesis of secondary metabolites - Ailuropoda melanoleuca (giant panda) (part 1 of 3)
KEGG pathway aml01110
Organism: Ailuropoda melanoleuca (giant panda) (Eukaryotes > Animals > Mammals > Carnivora)
Derived from the reference map by orthology, which does not show that the pathway is active here.
Class: Pathway map

[Heme biosynthesis, animals and fungi, glycine => heme (module M00868, complete in this genome)]
1. Glycine <=> 5-Aminolevulinate. Succinyl-CoA + Glycine <=> 5-Aminolevulinate + CoA + CO2 (R00830, EC 2.3.1.37). Catalysed by 5-aminolevulinate synthase: ALAS1 (100473179), ALAS2 (100484665).
2. 5-Aminolevulinate <=> Porphobilinogen. 2 5-Aminolevulinate <=> Porphobilinogen + 2 H2O (R00036, EC 4.2.1.24). Catalysed by porphobilinogen synthase: ALAD (100475381).
3. Porphobilinogen <=> Hydroxymethylbilane. 4 Porphobilinogen + H2O <=> Hydroxymethylbilane + 4 Ammonia (R00084, EC 2.5.1.61). Catalysed by hydroxymethylbilane synthase: HMBS (100463865).
4. Hydroxymethylbilane <=> Uroporphyrinogen III. Hydroxymethylbilane <=> Uroporphyrinogen III + H2O (R03165, EC 4.2.1.75). Catalysed by uroporphyrinogen-III synthase: UROS (100466070).
5. Uroporphyrinogen III <=> Coproporphyrinogen III. Uroporphyrinogen III <=> Coproporphyrinogen III + 4 CO2 (R03197, EC 4.1.1.37). Catalysed by uroporphyrinogen decarboxylase: UROD (100464829).
6. Coproporphyrinogen III <=> Protoporphyrinogen IX. Coproporphyrinogen III + Oxygen <=> Protoporphyrinogen IX + 2 CO2 + 2 H2O (R03220, EC 1.3.3.3). Catalysed by coproporphyrinogen III oxidase: CPOX (100482118).
7. Protoporphyrinogen IX <=> Protoporphyrin. Protoporphyrinogen IX + 3 Oxygen <=> Protoporphyrin + 3 Hydrogen peroxide (R03222, EC 1.3.3.4). Catalysed by protoporphyrinogen/coproporphyrinogen III oxidase: PPOX (100482969).
8. Protoporphyrin <=> Heme. Protoporphyrin + Fe2+ <=> Heme + 2 H+ (R00310, EC 4.98.1.1). Catalysed by protoporphyrin/coproporphyrin ferrochelatase: FECH (100480848).

[C5 isoprenoid biosynthesis, mevalonate pathway (module M00095, complete in this genome)]
1. Acetyl-CoA <=> Acetoacetyl-CoA. 2 Acetyl-CoA <=> CoA + Acetoacetyl-CoA (R00238, EC 2.3.1.16, 2.3.1.9). Catalysed by acetyl-CoA C-acetyltransferase: ACAT2 (100477493), ACAT1 (100480384); acetyl-CoA acyltransferase 2: ACAA2 (100476344); acetyl-CoA acyltransferase: HADHB (100469907); acetyl-CoA acyltransferase 1: ACAA1 (100475784).
2. Acetoacetyl-CoA + Acetyl-CoA <=> (S)-3-Hydroxy-3-methylglutaryl-CoA. (S)-3-Hydroxy-3-methylglutaryl-CoA + CoA <=> Acetyl-CoA + H2O + Acetoacetyl-CoA (R01978, EC 2.3.3.10). Catalysed by hydroxymethylglutaryl-CoA synthase: HMGCS1 (100473793), HMGCS2 (100484975).
3. (S)-3-Hydroxy-3-methylglutaryl-CoA <=> (R)-Mevalonate. (R)-Mevalonate + CoA + 2 NADP+ <=> (S)-3-Hydroxy-3-methylglutaryl-CoA + 2 NADPH + 2 H+ (R02082, EC 1.1.1.34). Catalysed by hydroxymethylglutaryl-CoA reductase (NADPH): HMGCR (100464316).
4. (R)-Mevalonate <=> (R)-5-Phosphomevalonate. ATP + (R)-Mevalonate <=> ADP + (R)-5-Phosphomevalonate (R02245, EC 2.7.1.36). Catalysed by mevalonate kinase: MVK (100475890).
5. (R)-5-Phosphomevalonate <=> (R)-5-Diphosphomevalonate. ATP + (R)-5-Phosphomevalonate <=> ADP + (R)-5-Diphosphomevalonate (R03245, EC 2.7.4.2). Catalysed by phosphomevalonate kinase: PMVK (100470020).
6. (R)-5-Diphosphomevalonate <=> Isopentenyl diphosphate. ATP + (R)-5-Diphosphomevalonate <=> ADP + Orthophosphate + Isopentenyl diphosphate + CO2 (R01121, EC 4.1.1.33). Catalysed by diphosphomevalonate decarboxylase: MVD (100482728).
7. Isopentenyl diphosphate <=> Dimethylallyl diphosphate (R01123, EC 5.3.3.2). Catalysed by isopentenyl-diphosphate Delta-isomerase: IDI1 (100484118).

[C10-C20 isoprenoid biosynthesis, non-plant eukaryotes (module M00367, complete in this genome)]
1. Dimethylallyl diphosphate + Isopentenyl diphosphate <=> Geranyl diphosphate. Dimethylallyl diphosphate + Isopentenyl diphosphate <=> Diphosphate + Geranyl diphosphate (R01658, EC 2.5.1.1). Catalysed by farnesyl diphosphate synthase: FDPS (100474496); geranylgeranyl diphosphate synthase, type III: GGPS1 (100473588).
2. Geranyl diphosphate + Isopentenyl diphosphate <=> trans,trans-Farnesyl diphosphate. Geranyl diphosphate + Isopentenyl diphosphate <=> Diphosphate + trans,trans-Farnesyl diphosphate (R02003, EC 2.5.1.10). Catalysed by farnesyl diphosphate synthase: FDPS; geranylgeranyl diphosphate synthase, type III: GGPS1.
3. trans,trans-Farnesyl diphosphate + Isopentenyl diphosphate <=> Geranylgeranyl diphosphate. trans,trans-Farnesyl diphosphate + Isopentenyl diphosphate <=> Diphosphate + Geranylgeranyl diphosphate (R02061, EC 2.5.1.29). Catalysed by geranylgeranyl diphosphate synthase, type III: GGPS1.

[Ergocalciferol biosynthesis, FPP => ergosterol/ergocalciferol (module M00102, partly present)]
1. trans,trans-Farnesyl diphosphate <=> Presqualene diphosphate. 2 trans,trans-Farnesyl diphosphate <=> Diphosphate + Presqualene diphosphate (R00702, EC 2.5.1.21). Catalysed by farnesyl-diphosphate farnesyltransferase: FDFT1 (100479603).
2. Presqualene diphosphate <=> Squalene. Presqualene diphosphate + NADPH + H+ <=> Diphosphate + Squalene + NADP+ (R02872, EC 2.5.1.21). Catalysed by farnesyl-diphosphate farnesyltransferase: FDFT1.
3. Squalene <=> (S)-2,3-Epoxysqualene. Squalene + Oxygen + [Reduced NADPH---hemoprotein reductase] <=> (S)-2,3-Epoxysqualene + [Oxidized NADPH---hemoprotein reductase] + H2O (R02874, EC 1.14.14.17). Catalysed by squalene monooxygenase: SQLE (100465589).
4. (S)-2,3-Epoxysqualene <=> Lanosterol (R03199, EC 5.4.99.7). Catalysed by lanosterol synthase: LSS (100482594).
5. Lanosterol <=> 4,4-Dimethyl-5alpha-cholesta-8,14,24-trien-3beta-ol. Lanosterol + 3 [Reduced NADPH---hemoprotein reductase] + 3 Oxygen <=> 4,4-Dimethyl-5alpha-cholesta-8,14,24-trien-3beta-ol + Formate + 3 [Oxidized NADPH---hemoprotein reductase] + 4 H2O (R05640, EC 1.14.14.154). Catalysed by sterol 14alpha-demethylase: CYP51A1 (100477744).
6. 4,4-Dimethyl-5alpha-cholesta-8,14,24-trien-3beta-ol <=> 14-Demethyllanosterol. 14-Demethyllanosterol + NADP+ <=> 4,4-Dimethyl-5alpha-cholesta-8,14,24-trien-3beta-ol + NADPH + H+ (R05639, EC 1.3.1.70). Catalysed by Delta14-sterol reductase: TM7SF2 (100469158); Delta14-sterol reductase (lamin-B receptor): LBR (100470463).
7. 14-Demethyllanosterol <=> 4alpha-Methylzymosterol-4-carboxylate. 14-Demethyllanosterol + 6 Ferrocytochrome b5 + 3 Oxygen + 6 H+ <=> 4alpha-Methylzymosterol-4-carboxylate + 6 Ferricytochrome b5 + 4 H2O (R07509, EC 1.14.18.9). Catalysed by methylsterol monooxygenase: FAXDC2 (100473174), MSMO1 (100478610).
8. 4alpha-Methylzymosterol-4-carboxylate <=> 3-Keto-4-methylzymosterol. 4alpha-Methylzymosterol-4-carboxylate + NADP+ <=> 3-Keto-4-methylzymosterol + NADPH + H+ + CO2 (R07494, EC 1.1.1.170). Catalysed by sterol-4alpha-carboxylate 3-dehydrogenase (decarboxylating): NSDHL (100466780).
9. 3-Keto-4-methylzymosterol <=> 4alpha-Methylzymosterol. 3-Keto-4-methylzymosterol + NADPH + H+ <=> 4alpha-Methylzymosterol + NADP+ (R07495, EC 1.1.1.270). Catalysed by 17beta-estradiol 17-dehydrogenase / 3beta-hydroxysteroid 3-dehydrogenase: HSD17B7 (100477716).
10. 4alpha-Methylzymosterol <=> 4alpha-Carboxy-5alpha-cholesta-8,24-dien-3beta-ol. 4alpha-Methylzymosterol + 6 Ferrocytochrome b5 + 3 Oxygen + 6 H+ <=> 4alpha-Carboxy-5alpha-cholesta-8,24-dien-3beta-ol + 6 Ferricytochrome b5 + 4 H2O (R12403, EC 1.14.18.9). Catalysed by methylsterol monooxygenase: FAXDC2, MSMO1.
11. 4alpha-Carboxy-5alpha-cholesta-8,24-dien-3beta-ol <=> Zymosterone. 4alpha-Carboxy-5alpha-cholesta-8,24-dien-3beta-ol + NADP+ <=> Zymosterone + NADPH + H+ + CO2 (R12404, EC 1.1.1.170). Catalysed by sterol-4alpha-carboxylate 3-dehydrogenase (decarboxylating): NSDHL.
12. Zymosterone <=> Zymosterol. Zymosterone + NADPH + H+ <=> Zymosterol + NADP+ (R12405, EC 1.1.1.270). Catalysed by 17beta-estradiol 17-dehydrogenase / 3beta-hydroxysteroid 3-dehydrogenase: HSD17B7.
13. Zymosterol <=> Fecosterol. Reaction R04427. No gene is listed for this step.
14. Fecosterol => Episterol. Reaction R07497. No gene is listed for this step.
15. Episterol <=> 5-Dehydroepisterol. Episterol + 2 Ferrocytochrome b5 + Oxygen + 2 H+ <=> 5-Dehydroepisterol + 2 Ferricytochrome b5 + 2 H2O (R07491, EC 1.14.19.20). Catalysed by Delta7-sterol 5-desaturase: SC5D (100467645).
16. 5-Dehydroepisterol <=> Ergosta-5,7,22,24(28)-tetraen-3beta-ol. Reaction R07506. No gene is listed for this step.
17. Ergosta-5,7,22,24(28)-tetraen-3beta-ol <=> Ergosterol. Reaction R05641. No gene is listed for this step.
18. Ergosterol => Vitamin D2. Ergosterol + hn <=> Vitamin D2 (R03677). Non-enzymatic.

[Photorespiration (module M00532, partly present)]
1. D-Ribulose 1,5-bisphosphate <=> 2-Phosphoglycolate + 3-Phospho-D-glycerate. Reaction R03140. No gene is listed for this step.
2. 2-Phosphoglycolate <=> Glycolate. 2-Phosphoglycolate + H2O <=> Glycolate + Orthophosphate (R01334, EC 3.1.3.18). Catalysed by phosphoglycolate phosphatase: PGP (100466761).
3. Glycolate + Oxygen <=> Glyoxylate + Hydrogen peroxide (R00475, EC 1.1.3.15). Catalysed by (S)-2-hydroxy-acid oxidase: HAO2 (100464531), HAO1 (100481702).
4. Hydrogen peroxide <=> Oxygen. 2 Hydrogen peroxide <=> Oxygen + 2 H2O (R00009, EC 1.11.1.6). Catalysed by catalase: CAT (100473949).
5. From the product of step 3: Glyoxylate + L-Glutamate <=> 2-Oxoglutarate + Glycine. Glycine + 2-Oxoglutarate <=> Glyoxylate + L-Glutamate (R00372, EC 2.6.1.44). Catalysed by alanine-glyoxylate transaminase / (R)-3-amino-2-methylpropionate-pyruvate transaminase: AGXT2 (100482092); alanine-glyoxylate transaminase / serine-glyoxylate transaminase / serine-pyruvate transaminase: AGXT (100477831).
- Alternative to step 5: Glyoxylate => Glycine. L-Alanine + Glyoxylate <=> Pyruvate + Glycine (R00369, EC 2.6.1.44). Catalysed by alanine-glyoxylate transaminase / (R)-3-amino-2-methylpropionate-pyruvate transaminase: AGXT2; alanine-glyoxylate transaminase / serine-glyoxylate transaminase / serine-pyruvate transaminase: AGXT.
6. Glycine <=> L-Serine. 5,10-Methylenetetrahydrofolate + Glycine + H2O <=> Tetrahydrofolate + L-Serine (R00945, EC 2.1.2.1). Catalysed by glycine hydroxymethyltransferase: SHMT1 (100471874), SHMT2 (100476703).
7. L-Serine + Glyoxylate <=> Hydroxypyruvate + Glycine (R00588, EC 2.6.1.45). Catalysed by alanine-glyoxylate transaminase / serine-glyoxylate transaminase / serine-pyruvate transaminase: AGXT.
8. Hydroxypyruvate <=> D-Glycerate. D-Glycerate + NAD+ <=> Hydroxypyruvate + NADH + H+ (R01388, EC 1.1.1.81). Catalysed by glyoxylate/hydroxypyruvate reductase: GRHPR (100475145). Alternatively: D-Glycerate + NADP+ <=> Hydroxypyruvate + NADPH + H+ (R01392, EC 1.1.1.79, 1.1.1.81). Catalysed by glyoxylate/hydroxypyruvate reductase: GRHPR.
9. D-Glycerate <=> 3-Phospho-D-glycerate. Reaction R01514. No gene is listed for this step.
10. From the product of step 7: Glycine <=> Ammonia. Glycine + Tetrahydrofolate + NAD+ <=> 5,10-Methylenetetrahydrofolate + Ammonia + CO2 + NADH + H+ (R01221, EC 1.4.1.27). Catalysed by glycine cleavage system P protein (glycine dehydrogenase): GLDC (100472555); dihydrolipoyl dehydrogenase: DLD (100472325); glycine cleavage system T protein (aminomethyltransferase): AMT (100476219); glycine cleavage system H protein: 100480804, GCSH (100481493).

[Ornithine-ammonia cycle (module M00978, partly present)]
1. Ammonia <=> L-Glutamine. ATP + L-Glutamate + Ammonia <=> ADP + Orthophosphate + L-Glutamine (R00253, EC 6.3.1.2). Catalysed by glutamine synthetase: GLUL (100466733).
2. L-Glutamine <=> Carbamoyl phosphate. 2 ATP + L-Glutamine + HCO3- + H2O <=> 2 ADP + Orthophosphate + L-Glutamate + Carbamoyl phosphate (R00575, EC 6.3.5.5). Catalysed by carbamoyl-phosphate synthase / aspartate carbamoyltransferase / dihydroorotase: CAD (100465885).
3. Carbamoyl phosphate <=> L-Citrulline. Carbamoyl phosphate + L-Ornithine <=> Orthophosphate + L-Citrulline (R01398, EC 2.1.3.3). Catalysed by ornithine carbamoyltransferase: OTC (100467295).
4. L-Citrulline <=> N-(L-Arginino)succinate. ATP + L-Citrulline + L-Aspartate <=> AMP + Diphosphate + N-(L-Arginino)succinate (R01954, EC 6.3.4.5). Catalysed by argininosuccinate synthase: ASS1 (100465731), ASS1 (117795006).
5. N-(L-Arginino)succinate <=> L-Arginine. N-(L-Arginino)succinate <=> Fumarate + L-Arginine (R01086, EC 4.3.2.1). Catalysed by argininosuccinate lyase: ASL (100476336).
6. L-Arginine <=> CO2 + Ammonia. Reaction R13308. No gene is listed for this step.

[Glyoxylate cycle (module M00012, partly present)]
1. Acetyl-CoA + Oxaloacetate <=> Citrate. Citrate + CoA <=> Acetyl-CoA + H2O + Oxaloacetate (R00351, EC 2.3.3.1). Catalysed by citrate synthase: CS (100463800).
2. Citrate <=> cis-Aconitate. Citrate <=> cis-Aconitate + H2O (R01325, EC 4.2.1.3). Catalysed by aconitate hydratase: ACO1 (100469198), ACO2 (100479955).
3. cis-Aconitate <=> Isocitrate. Isocitrate <=> cis-Aconitate + H2O (R01900, EC 4.2.1.3). Catalysed by aconitate hydratase: ACO1, ACO2.
4. Isocitrate <=> Glyoxylate. Reaction R00479. No gene is listed for this step.
5. Acetyl-CoA + Glyoxylate => (S)-Malate. Reaction R00472 or R00473 then R10612. No gene is listed for this step.
6. (S)-Malate <=> Oxaloacetate. (S)-Malate + NAD+ <=> Oxaloacetate + NADH + H+ (R00342, EC 1.1.1.37). Catalysed by malate dehydrogenase: MDH1 (100482261); malate dehydrogenase: MDH2 (100464508).

[Further reactions]
- Obtusifoliol <=> 4alpha-Methyl-5alpha-ergosta-8,14,24(28)-trien-3beta-ol. Obtusifoliol + 3 [Reduced NADPH---hemoprotein reductase] + 3 Oxygen <=> 4alpha-Methyl-5alpha-ergosta-8,14,24(28)-trien-3beta-ol + Formate + 3 [Oxidized NADPH---hemoprotein reductase] + 4 H2O (R05731, EC 1.14.14.154). Catalysed by sterol 14alpha-demethylase: CYP51A1.
- 4alpha-Methyl-5alpha-ergosta-8,14,24(28)-trien-3beta-ol <=> 4alpha-Methylfecosterol. 4alpha-Methyl-5alpha-ergosta-8,14,24(28)-trien-3beta-ol + NADPH + H+ <=> 4alpha-Methylfecosterol + NADP+ (R07483, EC 1.3.1.70). Catalysed by Delta14-sterol reductase: TM7SF2.
- 4alpha-Methylfecosterol <=> 24-Methylenelophenol (R07484, EC 5.3.3.5). Catalysed by cholestenol Delta-isomerase: EBP (100473435).
- Delta7-Avenasterol <=> 5-Dehydroavenasterol. Delta7-Avenasterol + 2 Ferrocytochrome b5 + Oxygen + 2 H+ <=> 5-Dehydroavenasterol + 2 Ferricytochrome b5 + 2 H2O (R07486, EC 1.14.19.20). Catalysed by Delta7-sterol 5-desaturase: SC5D.
- 5-Dehydroavenasterol <=> Isofucosterol (R07487, EC 1.3.1.21). Catalysed by 7-dehydrocholesterol reductase: DHCR7 (100467495).
- Isofucosterol <=> beta-Sitosterol. Isofucosterol + NADPH + H+ <=> beta-Sitosterol + NADP+ (R07488, EC 1.3.1.-). Catalysed by Delta24-sterol reductase: DHCR24 (100468564).
- 5-Dehydroepisterol <=> 24-Methylenecholesterol (R07492, EC 1.3.1.21). Catalysed by 7-dehydrocholesterol reductase: DHCR7.
- 24-Methylenecholesterol <=> Campesterol. 24-Methylenecholesterol + NADPH + H+ <=> Campesterol + NADP+ (R07493, EC 1.3.1.-). Catalysed by Delta24-sterol reductase: DHCR24.
- OPC8-CoA <=> trans-2-Enoyl-OPC8-CoA. OPC8-CoA + FAD <=> trans-2-Enoyl-OPC8-CoA + FADH2 (R07888, EC 1.3.3.6). Catalysed by acyl-CoA oxidase: ACOX3 (100463549), ACOX1 (100471606).
- 3-Oxo-OPC8-CoA <=> OPC6-CoA. OPC6-CoA + Acetyl-CoA <=> CoA + 3-Oxo-OPC8-CoA (R07891, EC 2.3.1.16). Catalysed by acetyl-CoA acyltransferase 1: ACAA1.
- OPC6-CoA <=> trans-2-Enoyl-OPC6-CoA. OPC6-CoA + FAD <=> trans-2-Enoyl-OPC6-CoA + FADH2 (R07892, EC 1.3.3.6). Catalysed by acyl-CoA oxidase: ACOX3, ACOX1.
- 3-Oxo-OPC6-CoA <=> OPC4-CoA. OPC4-CoA + Acetyl-CoA <=> CoA + 3-Oxo-OPC6-CoA (R07895, EC 2.3.1.16). Catalysed by acetyl-CoA acyltransferase 1: ACAA1.
- OPC4-CoA <=> trans-2-Enoyl-OPC4-CoA. OPC4-CoA + FAD <=> trans-2-Enoyl-OPC4-CoA + FADH2 (R07896, EC 1.3.3.6). Catalysed by acyl-CoA oxidase: ACOX3, ACOX1.
- 3-Oxo-OPC4-CoA <=> (+)-7-Isojasmonic acid CoA. (+)-7-Isojasmonic acid CoA + Acetyl-CoA <=> CoA + 3-Oxo-OPC4-CoA (R07899, EC 2.3.1.16). Catalysed by acetyl-CoA acyltransferase 1: ACAA1.
- 3-Methyl-2-oxobutanoic acid <=> L-Valine. L-Valine + 2-Oxoglutarate <=> 3-Methyl-2-oxobutanoic acid + L-Glutamate (R01214, EC 2.6.1.42). Catalysed by branched-chain amino acid aminotransferase: BCAT1 (100465389), BCAT2 (100471848).
- (S)-3-Methyl-2-oxopentanoic acid <=> L-Isoleucine. L-Isoleucine + 2-Oxoglutarate <=> (S)-3-Methyl-2-oxopentanoic acid + L-Glutamate (R02199, EC 2.6.1.42). Catalysed by branched-chain amino acid aminotransferase: BCAT1, BCAT2.
- L-Glutamate <=> L-Glutamyl-tRNA(Glu). tRNA(Glu) + L-Glutamate + ATP <=> L-Glutamyl-tRNA(Glu) + Diphosphate + AMP (R05578, EC 6.1.1.17). Catalysed by glutamyl-tRNA synthetase: EARS2 (100477751); bifunctional glutamyl/prolyl-tRNA synthetase: EPRS1 (100472356).
- Riboflavin <=> FMN. ATP + Riboflavin <=> ADP + FMN (R00549, EC 2.7.1.26). Catalysed by riboflavin kinase: RFK (100482275).
- FMN <=> FAD. ATP + FMN <=> Diphosphate + FAD (R00161, EC 2.7.7.2). Catalysed by FAD synthetase: FLAD1 (100469513).
- 4-Hydroxybenzoate + all-trans-Polyprenyl diphosphate <=> 4-Hydroxy-3-polyprenylbenzoate. all-trans-Polyprenyl diphosphate + 4-Hydroxybenzoate <=> 4-Hydroxy-3-polyprenylbenzoate + Diphosphate (R05000, EC 2.5.1.39). Catalysed by 4-hydroxybenzoate polyprenyltransferase: COQ2 (100471159).
- 2-Methoxy-6-all-trans-polyprenyl-1,4-benzoquinol <=> 5-Methoxy-2-methyl-3-(all-trans-polyprenyl)benzene-1,4-diol. S-Adenosyl-L-methionine + 2-Methoxy-6-all-trans-polyprenyl-1,4-benzoquinol <=> S-Adenosyl-L-homocysteine + 5-Methoxy-2-methyl-3-(all-trans-polyprenyl)benzene-1,4-diol (R09737, EC 2.1.1.201). Catalysed by 2-methoxy-6-polyprenyl-1,4-benzoquinol methylase: COQ5 (100478122).
- 5-Methoxy-2-methyl-3-(all-trans-polyprenyl)benzene-1,4-diol <=> 3-Demethylubiquinol. 5-Methoxy-2-methyl-3-(all-trans-polyprenyl)benzene-1,4-diol + Reduced acceptor + Oxygen <=> 3-Demethylubiquinol + Acceptor + H2O (R12067, EC 1.14.99.60). Catalysed by 3-demethoxyubiquinol 3-hydroxylase: COQ7 (100476648).
- D-Fructose 6-phosphate <=> D-Mannose 6-phosphate. D-Mannose 6-phosphate <=> D-Fructose 6-phosphate (R00772, EC 5.3.1.8). Catalysed by mannose-6-phosphate isomerase: MPI (100471776).
- D-Mannose 6-phosphate <=> D-Mannose 1-phosphate (R01818, EC 5.4.2.8). Catalysed by phosphomannomutase: PMM2 (100469335), PMM1 (100480716).
- D-Mannose 1-phosphate <=> GDP-mannose. GTP + D-Mannose 1-phosphate <=> Diphosphate + GDP-mannose (R00885, EC 2.7.7.13). Catalysed by mannose-1-phosphate guanylyltransferase: GMPPA (100467258), GMPPB (100474972).
- L-Galactose <=> L-Galactono-1,4-lactone. L-Galactose + NAD+ <=> L-Galactono-1,4-lactone + NADH + H+ (R07675, EC 1.1.1.122). Catalysed by D-threo-aldose 1-dehydrogenase: HSD17B14 (100477891).
- L-Methionine <=> S-Adenosyl-L-methionine. Orthophosphate + Diphosphate + S-Adenosyl-L-methionine <=> ATP + L-Methionine + H2O (R00177, EC 2.5.1.6). Catalysed by S-adenosylmethionine synthetase: MAT2A (100477729), MAT2B (100481953), MAT1A (100483110).
- L-Tryptophan <=> Tryptamine. L-Tryptophan <=> Tryptamine + CO2 (R00685, EC 4.1.1.105, 4.1.1.28). Catalysed by aromatic-L-amino-acid/L-tryptophan decarboxylase: DDC (100475392).
- Amylose <=> Starch (R02110, EC 2.4.1.18). Catalysed by 1,4-alpha-glucan branching enzyme: GBE1 (100479358).
- L-Aspartate <=> beta-Alanine. L-Aspartate <=> beta-Alanine + CO2 (R00489, EC 4.1.1.11, 4.1.1.15). Catalysed by glutamate decarboxylase: GAD1 (100463588), GAD2 (100467369), 100484402; sulfinoalanine decarboxylase / aspartate 1-decarboxylase: CSAD (100473959), GADL1 (100483687).
- dTDP-glucose <=> dTDP-4-oxo-6-deoxy-D-glucose. dTDP-glucose <=> dTDP-4-oxo-6-deoxy-D-glucose + H2O (R06513, EC 4.2.1.46). Catalysed by dTDP-glucose 4,6-dehydratase: TGDS (100468410).
- Phenylpyruvate <=> L-Phenylalanine. L-Phenylalanine + 2-Oxoglutarate <=> Phenylpyruvate + L-Glutamate (R00694, EC 2.6.1.1, 2.6.1.5). Catalysed by tyrosine aminotransferase: TAT (100483605); aspartate aminotransferase, cytoplasmic: GOT1 (100465209), GOT1L1 (100469239); aspartate aminotransferase, mitochondrial: GOT2 (100474677).
- 24-Methylenecholesterol <=> 24-epi-Campesterol. 24-Methylenecholesterol + NADPH + H+ <=> 24-epi-Campesterol + NADP+ (R11096, EC 1.3.1.-). Catalysed by Delta24-sterol reductase: DHCR24.
- trans,trans-Farnesyl diphosphate <=> ditrans,polycis-Polyprenyl diphosphate. trans,trans-Farnesyl diphosphate + n Isopentenyl diphosphate <=> ditrans,polycis-Polyprenyl diphosphate + n Diphosphate (R05556, EC 2.5.1.87). Catalysed by ditrans,polycis-polyprenyl diphosphate synthase: DHDDS (100463534); dehydrodolichyl diphosphate syntase complex subunit NUS1: NUS1 (100466277).
- trans,trans-Farnesyl diphosphate <=> all-trans-Decaprenyl diphosphate. trans,trans-Farnesyl diphosphate + 7 Isopentenyl diphosphate <=> all-trans-Decaprenyl diphosphate + 7 Diphosphate (R09249, EC 2.5.1.91). Catalysed by decaprenyl-diphosphate synthase subunit 1: PDSS1 (100463686); decaprenyl-diphosphate synthase subunit 2: PDSS2 (100477556).
- trans,trans-Farnesyl diphosphate <=> S-Farnesyl protein. trans,trans-Farnesyl diphosphate + Protein-cysteine <=> S-Farnesyl protein + Diphosphate (R09844, EC 2.5.1.58). Catalysed by protein farnesyltransferase subunit beta: FNTB (100474526); protein farnesyltransferase/geranylgeranyltransferase type-1 subunit alpha: FNTA (100467230), 105240778, 117802021.
- S-Farnesyl protein <=> Protein C-terminal S-farnesyl-L-cysteine. S-Farnesyl protein + H2O <=> Protein C-terminal S-farnesyl-L-cysteine + Peptide (R09845, EC 3.4.24.84). Catalysed by STE24 endopeptidase: ZMPSTE24 (100475834); intramembrane prenyl-peptidase: RCE1 (100482882).
- Protein C-terminal S-farnesyl-L-cysteine <=> Protein C-terminal S-farnesyl-L-cysteine methyl ester. S-Adenosyl-L-methionine + Protein C-terminal S-farnesyl-L-cysteine <=> S-Adenosyl-L-homocysteine + Protein C-terminal S-farnesyl-L-cysteine methyl ester (R04496, EC 2.1.1.100). Catalysed by protein-S-isoprenylcysteine O-methyltransferase: ICMT (100473805).
- Farnesylcysteine <=> 2-trans,6-trans-Farnesal. Farnesylcysteine + Oxygen + H2O <=> 2-trans,6-trans-Farnesal + L-Cysteine + Hydrogen peroxide (R09562, EC 1.8.3.5, 1.8.3.6). Catalysed by prenylcysteine oxidase / farnesylcysteine lyase: PCYOX1 (100468481).
- Lanosterol <=> 4,4-Dimethyl-5alpha-cholesta-8,14,24-trien-3beta-ol. Lanosterol + 6 Reduced ferredoxin + 6 H+ + 3 Oxygen <=> 4,4-Dimethyl-5alpha-cholesta-8,14,24-trien-3beta-ol + Formate + 6 Oxidized ferredoxin + 4 H2O (R12323, EC 1.14.15.36). Catalysed by sterol 14alpha-demethylase: CYP51A1.
- Zymosterol <=> 5alpha-Cholest-8-en-3beta-ol. Zymosterol + NADPH + H+ <=> 5alpha-Cholest-8-en-3beta-ol + NADP+ (R07498, EC 1.3.1.72). Catalysed by Delta24-sterol reductase: DHCR24.
- Acyl-carrier protein + Malonyl-CoA <=> Malonyl-[acyl-carrier protein]. Malonyl-CoA + Acyl-carrier protein <=> CoA + Malonyl-[acyl-carrier protein] (R01626, EC 2.3.1.39). Catalysed by [acyl-carrier-protein] S-malonyltransferase: MCAT (100476736).
- Acetyl-CoA + Oxaloacetate <=> Citrate. ATP + Citrate + CoA <=> ADP + Orthophosphate + Acetyl-CoA + Oxaloacetate (R00352, EC 2.3.3.8). Catalysed by ATP citrate (pro-S)-lyase: ACLY (100467494).
- Acetyl-CoA <=> Malonyl-CoA. ATP + Acetyl-CoA + HCO3- <=> ADP + Orthophosphate + Malonyl-CoA (R00742, EC 6.4.1.2). Catalysed by acetyl-CoA carboxylase / biotin carboxylase 2: ACACB (100474644); acetyl-CoA carboxylase / biotin carboxylase 1: ACACB (100474644), ACACA (100474573).
- Acetaldehyde <=> Acetate. Acetaldehyde + NAD+ + H2O <=> Acetate + NADH + H+ (R00710, EC 1.2.1.3). Catalysed by aldehyde dehydrogenase (NAD+): ALDH16A1 (100472924), ALDH1B1 (100473421), ALDH2 (100483231), ALDH3A2 (100484362); aldehyde dehydrogenase family 9 member A1: ALDH9A1 (100478544); aldehyde dehydrogenase family 7 member A1: ALDH7A1 (100475712).
- Acetate <=> Acetyl-CoA. ATP + Acetate + CoA <=> AMP + Diphosphate + Acetyl-CoA (R00235, EC 6.2.1.1). Catalysed by acetyl-CoA synthetase: ACSS1 (100469132), ACSS2 (100481825).
- Propanoyl-CoA + Acetyl-CoA <=> 2-Methylacetoacetyl-CoA. Propanoyl-CoA + Acetyl-CoA <=> CoA + 2-Methylacetoacetyl-CoA (R00927, EC 2.3.1.16). Catalysed by acetyl-CoA acyltransferase 2: ACAA2; acetyl-CoA acyltransferase: HADHB; acetyl-CoA acyltransferase 1: ACAA1.
- cis-beta-D-Glucosyl-2-hydroxycinnamate <=> cis-2-Hydroxycinnamate. cis-beta-D-Glucosyl-2-hydroxycinnamate + H2O <=> cis-2-Hydroxycinnamate + D-Glucose (R04998, EC 3.2.1.21). Catalysed by beta-glucosidase: 100472495.
- Acetaldehyde <=> Acetate. Acetaldehyde + NADP+ + H2O <=> Acetate + NADPH + H+ (R00711, EC 1.2.1.5). Catalysed by aldehyde dehydrogenase (NAD(P)+): ALDH3B2 (100467493), ALDH3B1 (100467748), ALDH1A3 (100467752), ALDH3A1 (100482437).
- Very-long-chain acyl-CoA + Malonyl-CoA <=> Very-long-chain 3-oxoacyl-CoA. Very-long-chain acyl-CoA + Malonyl-CoA <=> Very-long-chain 3-oxoacyl-CoA + CO2 + CoA (R10825, EC 2.3.1.199). Catalysed by elongation of very long chain fatty acids protein 6: ELOVL6 (100465578); elongation of very long chain fatty acids protein 2: ELOVL2 (100472915); elongation of very long chain fatty acids protein 5: ELOVL5 (100465764); elongation of very long chain fatty acids protein 1: ELOVL1 (100476157); elongation of very long chain fatty acids protein 3: ELOVL3 (100474267); elongation of very long chain fatty acids protein 4: ELOVL4 (100475550); elongation of very long chain fatty acids protein 7: ELOVL7 (100472747).
- Malonyl-CoA <=> Dodecanoyl-[acyl-carrier protein]. Malonyl-CoA + Acetyl-CoA <=> Dodecanoyl-[acyl-carrier protein] (R11671). Catalysed by [acyl-carrier-protein] S-malonyltransferase: MCAT.
- 4-Hydroxybenzoate + all-trans-Nonaprenyl diphosphate <=> 3-Nonaprenyl-4-hydroxybenzoate. all-trans-Nonaprenyl diphosphate + 4-Hydroxybenzoate <=> Diphosphate + 3-Nonaprenyl-4-hydroxybenzoate (R07273, EC 2.5.1.39). Catalysed by 4-hydroxybenzoate polyprenyltransferase: COQ2.
- (9Z,12Z,15Z)-Octadecatrienoic acid <=> Stearidonic acid. (9Z,12Z,15Z)-Octadecatrienoic acid + Reduced acceptor + Oxygen <=> Stearidonic acid + Acceptor + 2 H2O (R07861, EC 1.14.19.-). Catalysed by acyl-CoA 6-desaturase (Delta-6 desaturase): FADS2 (100470289).
- L-Aspartate <=> Oxaloacetate. L-Aspartate + 2-Oxoglutarate <=> Oxaloacetate + L-Glutamate (R00355, EC 2.6.1.1). Catalysed by aspartate aminotransferase, cytoplasmic: GOT1, GOT1L1; aspartate aminotransferase, mitochondrial: GOT2.
- Pyruvate <=> Phosphoenolpyruvate. ATP + Pyruvate <=> ADP + Phosphoenolpyruvate (R00200, EC 2.7.1.40). Catalysed by pyruvate kinase: PKM (100472106), PKM (117795005); pyruvate kinase isozymes R/L: PKLR (100474752).
- Pyruvate <=> Acetyl-CoA. Pyruvate + CoA + NAD+ <=> Acetyl-CoA + CO2 + NADH + H+ (R00209, EC 1.2.1.104). Catalysed by pyruvate dehydrogenase E1 component subunit alpha: PDHA2 (100467550), PDHA1 (100471829); pyruvate dehydrogenase E1 component subunit beta: PDHB (100482813); dihydrolipoyl dehydrogenase: DLD; pyruvate dehydrogenase E2 component (dihydrolipoyllysine-residue acetyltransferase): DLAT (100479347).
